Arginine and proline metabolism in Prevotella dentalis (strain ATCC 49559 / DSM 3688 / JCM 13448 / NCTC 12043 / ES 2772)
Subsystem of Path2Models BMID000000142239, a genome-scale metabolic model of Prevotella dentalis (strain ATCC 49559 / DSM 3688 / JCM 13448 / NCTC 12043 / ES 2772). It holds 30 reactions and 23 genes.
The model assigns no subsystems; reactions are grouped by the KEGG pathway of their KEGG reaction, so a group may be only a fragment of its pathway. Arrows are two-way because the pipeline did not curate directions.

- L-argininium(1+) + fumarate(2-) <=> (N(omega)-L-arginino)succinate(1-) in the intracellular. 2-(Nomega-L-arginino)succinate arginine-lyase (fumarate-forming) (EC 4.3.2.1), encoded by Prede_1212.
- H(+) + diphosphate(3-) + AMP + (N(omega)-L-arginino)succinate(1-) <=> L-citrulline zwitterion + ATP + L-aspartate(1-) in the intracellular. L-Citrulline:L-aspartate ligase (AMP-forming) (EC 6.3.4.5), encoded by Prede_0159.
- H2O + N-acetyl-L-citrullinate <=> L-citrulline zwitterion + acetate in the intracellular. N-acetyl-L-citrulline amidohydrolase (EC 3.5.1.16, 3.5.1.-), encoded by Prede_0115.
- H2O + N(2)-acetyl-L-ornithine zwitterion <=> L-ornithinium(1+) + acetate in the intracellular. N2-Acetyl-L-ornithine amidohydrolase (EC 3.5.1.14, 3.5.1.16), encoded by Prede_0115.
- L-ornithinium(1+) + N-acetyl-L-glutamate(2-) <=> N(2)-acetyl-L-ornithine zwitterion + L-glutamate in the intracellular. N2-Acetyl-L-ornithine:L-glutamate N-acetyltransferase (EC 2.3.1.35), encoded by Prede_0115.
- H2O + NADP(+) + L-glutamate <=> H(+) + NH4(+) + 2-oxoglutarate + NADPH in the intracellular. L-Glutamate:NADP+ oxidoreductase (deaminating) (EC 1.4.1.13, 1.4.1.2, 1.4.1.3, 1.4.1.4), encoded by Prede_0268 or Prede_0792 or Prede_0298 or Prede_0536 or Prede_0787 or Prede_1640.
- 2-oxoglutarate + 4-hydroxy-L-glutamate(1-) <=> L-glutamate + D-4-hydroxy-2-oxoglutarate in the intracellular. L-erythro-4-hydroxyglutamate:2-oxoglutarate aminotransferase (EC 2.6.1.1, 2.6.1.23), encoded by Prede_0298 or Prede_0536.
- pyruvate + glyoxylate <=> D-4-hydroxy-2-oxoglutarate in the intracellular. D-4-Hydroxy-2-oxoglutarate glyoxylate-lyase (EC 4.1.1.3, 4.1.2.14, 4.1.3.16), encoded by Prede_1871.
- 4-hydroxy-L-glutamate(1-) + oxaloacetate <=> D-4-hydroxy-2-oxoglutarate + D-aspartate(1-) in the intracellular. D-Aspartate:2-oxoglutarate aminotransferase (EC 2.6.1.21), encoded by Prede_0298 or Prede_0536.
- H(+) + L-glutamine zwitterion + ADP + phosphate <=> NH4(+) + ATP + L-glutamate in the intracellular. L-Glutamate:ammonia ligase (ADP-forming) (EC 6.3.1.2), encoded by Prede_1162 or Prede_1543.
- ATP + L-glutamate <=> L-gamma-glutamyl phosphate(2-) + ADP in the intracellular. ATP:L-glutamate 5-phosphotransferase (EC 2.7.2.11), encoded by Prede_0151.
- H(+) + L-gamma-glutamyl phosphate(2-) + NADPH <=> L-glutamic 5-semialdehyde zwitterion + NADP(+) + phosphate in the intracellular. L-glutamate-5-semialdehyde:NADP+ 5-oxidoreductase (phosphorylating) (EC 1.2.1.41), encoded by Prede_0150.
- H(+) + N-acetyl-L-gamma-glutamyl phosphate(3-) + NADPH <=> 2-acetamido-5-oxopentanoate + NADP(+) + phosphate in the intracellular. N-acetyl-L-glutamate-5-semialdehyde:NADP+ 5-oxidoreductase (phosphrylating) (EC 1.2.1.38), encoded by Prede_0157.
- 2 H(+) + (S)-1-pyrroline-5-carboxylate + NADPH <=> L-proline + NADP(+) in the intracellular. L-Proline:NADP+ 5-oxidoreductase (EC 1.5.1.2), encoded by Prede_0154.
- H(+) + H(+) + NADPH + 1-pyrroline-3-hydroxy-5-carboxylate <=> NADP(+) + trans-4-hydroxy-L-proline zwitterion in the intracellular. trans-4-Hydroxy-L-proline:NADP+ 5-oxidoreductase (EC 1.5.1.12, 1.5.1.2), encoded by Prede_0154.
- H(+) + H(+) + NADH(2-) + 1-pyrroline-3-hydroxy-5-carboxylate <=> NAD(+) + trans-4-hydroxy-L-proline zwitterion in the intracellular. trans-4-Hydroxy-L-proline:NAD+ 5-oxidoreductase (EC 1.5.1.12, 1.5.1.2), encoded by Prede_0154.
- H(+) + FADH2 + 1-pyrroline-3-hydroxy-5-carboxylate <=> trans-4-hydroxy-L-proline zwitterion + FAD in the intracellular. trans-4-Hydroxy-L-proline:(acceptor) oxidoreductase (EC 1.5.-.-, 1.5.1.12, 1.5.99.8), encoded by Prede_0154.
- H(+) + H(+) + NADH(2-) + (S)-1-pyrroline-5-carboxylate <=> L-proline + NAD(+) in the intracellular. L-Proline:NAD+ 5-oxidoreductase (EC 1.5.1.2, 1.5.99.8), encoded by Prede_0154.
- H2O + NAD(+) + L-glutamate <=> H(+) + NADH(2-) + NH4(+) + 2-oxoglutarate in the intracellular. L-glutamate:NAD+ oxidoreductase (deaminating) (EC 1.4.1.2, 1.4.1.3, 1.4.1.4), encoded by Prede_0268 or Prede_0792 or Prede_0298 or Prede_0536 or Prede_0787 or Prede_1640.
- 2 H(+) + N-carbamoylputrescinium(1+) + H2O <=> putrescine + CO(2) + NH4(+) in the intracellular. N-Carbamoylputrescine amidohydrolase (EC 3.5.1.53), encoded by Prede_1567.
- H(+) + L-argininium(1+) <=> CO(2) + agmatinium(2+) in the intracellular. L-arginine carboxy-lyase (agmatine-forming) (EC 4.1.1.19), encoded by Prede_0026.
- H(+) + carboxyspermidine <=> spermidine(3+) + CO(2) in the intracellular. carboxyspermidine carboxy-lyase (spermidine-forming) (EC 4.1.1.-, 4.1.1.96), encoded by Prede_0416.
- H(+) + carboxynorspermidine <=> CO(2) + bis(3-azaniumylpropyl)azanium in the intracellular. carboxynorspermidine carboxy-lyase (norspermidine-forming) (EC 4.1.1.-, 4.1.1.96), encoded by Prede_0416.
- H2O + L-glutamine zwitterion <=> NH4(+) + L-glutamate in the intracellular. L-Glutamine amidohydrolase (EC 1.4.1.13, 1.4.7.1, 3.5.1.2, 3.5.1.38, 4.3.3.6, 6.3.5.4, 6.3.5.5), encoded by Prede_1162 or Prede_1543.
- H(+) + N-acetylputrescinium + CoA <=> putrescine + acetyl-CoA(4-) in the intracellular. acetyl-CoA:putrescine N-acetyltransferase (EC 2.3.1.57), encoded by Prede_0637.
- putrescine + acetate <=> N-acetylputrescinium + H2O in the intracellular. N-Acetylputrescine acetylhydrolase (EC 3.5.1.62), encoded by Prede_0637.
- H(+) + AH2 + (S)-1-pyrroline-5-carboxylate <=> L-proline + an oxidized electron acceptor in the intracellular. L-proline:(acceptor) oxidoreductase (EC 1.5.99.8), encoded by Prede_0154.
- ATP + N-acetyl-L-glutamate(2-) <=> N-acetyl-L-gamma-glutamyl phosphate(3-) + ADP in the intracellular. ATP:N-acetyl-L-glutamate 5-phosphotransferase (EC 2.7.2.8), encoded by Prede_0025.
- creatinine + H2O <=> creatine zwitterion in the intracellular. Creatinine amidohydrolase (EC 3.5.2.10), encoded by Prede_1041.
- H(+) + N(2)-(3-carboxylatopropionyl)-L-citrullinate + phosphate <=> N(2)-succinyl-L-ornithinate(1-) + carbamoyl phosphate(2-) in the intracellular. carbamoyl-phosphate:N2-succinyl-L-ornithine carbamoyltransferase (EC 2.1.3.11), encoded by Prede_0149.

Genes: Prede_0159, Prede_1212, Prede_0268, Prede_0792, Prede_0298, Prede_0536, Prede_0787, Prede_1640, Prede_1162, Prede_1543, Prede_0025, Prede_0157, Prede_0115, Prede_0154, Prede_1871, Prede_0026, Prede_1567, Prede_0151, Prede_0150, Prede_0637, Prede_1041, Prede_0416, Prede_0149